O-glycan degradation in Pseudomonas aeruginosa MPAO1 P1
Subsystem of AGORA2 Pseudomonas aeruginosa MPAO1 P1, a genome-scale metabolic model of Pseudomonas aeruginosa MPAO1 P1, version 2.01. It holds 5 reactions and 2 genes.
Reactions are grouped by the subsystem they have in other AGORA2 strains.

reaction | equation | compartment | EC | gene rule | PMID
GD1BS: GD1b synthase | CMP-N-acetyl-beta-neuraminate(2-) + ganglioside GM1 <=> CMP + GD1b + H+ | cytoplasm | - | O1O_RS56685 | -
GD2S: GD2 synthase | N-Acetyl-D-galactosaminyl-1,4-beta-N-acetylneuraminyl-2,3-alpha-D- galactosyl-1,4-beta-D-glucosylceramide + CMP-N-acetyl-beta-neuraminate(2-) <=> CMP + GD2 + H+ | cytoplasm | - | O1O_RS56685 | -
GQ1S: GQ1 synthase | CMP-N-acetyl-beta-neuraminate(2-) + GT1a <=> CMP + GQ1 + H+ | cytoplasm | - | O1O_RS56685 | -
GT1BS: GT1b synthase | CMP-N-acetyl-beta-neuraminate(2-) + N-acetylneuraminosyl-D-galactosyl-N-acetyl-D-galactosaminyl-(N-acetylneuraminosyl)-D-galactosyl-D-glucosylceramide dianion <=> CMP + GT1b + H+ | cytoplasm | - | O1O_RS56685 | -
NEU23: Sialidase, Cytosol (Neu2) | GT1b + H2O => N-acetylneuraminate + GD1b | cytoplasm | - | WP_003113557.1 | -